filtered-Reactions.tbl (DriesClose/Validation-PaRMMoSaHN): palmitoyl ethanolamide biosynthesis
Organism: an organism or community that the file does not name
4 reactions and 1 gene.

reaction | equation | compartment | EC | gene rule | PMID
CDP-choline:1,2-diacyl-sn-glycerol cholinephosphotransferase | CDPcholine + 1,2-Diacyl-sn-glycerol => H+ + CMP + Lecithin | cytosol | 2.7.8.2, 2.7.8.16 | HFBJIN_07560 | -
CDP-choline:1-alkyl-2-acetylglycerol cholinephosphotransferase | CDPcholine + 1-Alkyl-2-acetyl-sn-glycerol <=> H+ + CMP + 2-Acetyl-1-alkyl-sn-glycero-3-phosphocholine | cytosol | 2.7.8.2, 2.7.8.16 | HFBJIN_07560 | -
CMP-N-trimethyl-2-aminoethylphosphonate:1,2-diacylglycerol cholinephosphotransferase | 1,2-Diacyl-sn-glycerol + CMP-2-trimethylaminoethylphosphonate <=> H+ + CMP + Diacylglyceryl-2-trimethylaminoethylphosphonate | cytosol | 2.7.8.2, 2.7.8.16 | HFBJIN_07560 | -
rxn07266 | CDPcholine + 1-Alkyl-2-acylglycerol <=> H+ + CMP + 1-Radyl-2-acyl-sn-glycero-3-phosphocholine | cytosol | 2.7.8.2, 2.7.8.16 | HFBJIN_07560 | -